Glyoxylate and dicarboxylate metabolism in Bordetella pertussis (strain Tohama I / ATCC BAA-589 / NCTC 13251)
Subsystem of Path2Models BMID000000141428, a genome-scale metabolic model of Bordetella pertussis (strain Tohama I / ATCC BAA-589 / NCTC 13251). It holds 32 reactions and 70 genes.
The model assigns no subsystems; reactions are grouped by the KEGG pathway of their KEGG reaction, so a group may be only a fragment of its pathway. Arrows are two-way because the pipeline did not curate directions.

1. isocitrate hydro-lyase (cis-aconitate-forming), EC 4.2.1.3
   H2O + cis-aconitate(3-) <=> isocitrate(3-)  (intracellular)
   Genes: BP2014 or BP2021 or BP2369

2. isocitrate glyoxylate-lyase (succinate-forming), EC 4.1.3.1
   isocitrate(3-) <=> succinate(2-) + glyoxylate  (intracellular)
   Genes: BP2085

3. acetyl-CoA:glyoxylate C-acetyltransferase (thioester-hydrolysing, carboxymethyl-forming), EC 2.3.3.9, 4.1.3.2
   H2O + acetyl-CoA(4-) + glyoxylate <=> H(+) + CoA + (S)-malate  (intracellular)
   Genes: BP3680 or MetaCyc_BP3680_MONOMER

4. (S)-malate:NAD+ oxidoreductase, EC 1.1.1.299, 1.1.1.37, 1.1.1.38
   H(+) + NADH(2-) + oxaloacetate <=> NAD(+) + (S)-malate  (intracellular)
   Genes: BP2365 or MetaCyc_BP2780_MONOMER or MetaCyc_BP2365_MONOMER

5. D-Glycerate:NAD+ 2-oxidoreductase, EC 1.1.1.26, 1.1.1.29, 1.1.1.79, 1.1.1.81
   H(+) + NADH(2-) + 3-hydroxypyruvate <=> D-glycerate + NAD(+)  (intracellular)
   Genes: BP2304

6. ATP:(R)-glycerate 3-phosphotransferase, EC 2.7.1.31
   H(+) + 3-phospho-D-glycerate + ADP <=> D-glycerate + ATP  (intracellular)
   Genes: BP3332 or MetaCyc_BP3332_MONOMER

7. D-Glycerate:NADP+ 2-oxidoreductase, EC 1.1.1.79, 1.1.1.81, 1.1.1.92
   H(+) + 3-hydroxypyruvate + NADPH <=> D-glycerate + NADP(+)  (intracellular)
   Genes: BP2304

8. (R)-Glycerate:NAD+ oxidoreductase, EC 1.1.1.-, 1.1.1.60
   H(+) + NADH(2-) + 2-hydroxy-3-oxopropanoate <=> D-glycerate + NAD(+)  (intracellular)

9. Formate:NAD+ oxidoreductase, EC 1.2.1.2
   formate + NAD(+) <=> NADH(2-) + CO(2)  (intracellular)
   Genes: BP1472 or BP1475 or BP1513 or MetaCyc_BP1472_MONOMER or MetaCyc_BP1475_MONOMER or MetaCyc_BP1513_MONOMER

10. glycine synthase, EC 1.4.4.2, 1.8.1.4, 2.1.2.10
   glycine + (6S)-5,6,7,8-tetrahydrofolate + NAD(+) <=> NADH(2-) + CO(2) + NH4(+) + (6R)-5,10-methylenetetrahydrofolate  (intracellular)
   Genes: BP0196 or BP0195 or MetaCyc_BP0197_MONOMER

11. glyoxylate carboxy-lyase (dimerizing; tartronate-semialdehyde-forming), EC 4.1.1.47
   H(+) + 2 glyoxylate <=> CO(2) + 2-hydroxy-3-oxopropanoate  (intracellular)
   Genes: MetaCyc_BP0789_MONOMER

12. 5,10-Methylenetetrahydrofolate:glycine hydroxymethyltransferase, EC 2.1.2.1
   (6R)-5,10-methylenetetrahydrofolate + H2O + glycine <=> L-serine + (6S)-5,6,7,8-tetrahydrofolate  (intracellular)
   Genes: BP2952 or BP0195 or MetaCyc_BP2952_MONOMER

13. L-Serine:glyoxylate aminotransferase, EC 2.6.1.45
   L-serine + glyoxylate <=> glycine + 3-hydroxypyruvate  (intracellular)
   Genes: BP2952

14. 10-Formyltetrahydrofolate amidohydrolase, EC 3.5.1.10
   H2O + 10-formyltetrahydrofolate(2-) <=> H(+) + formate + (6S)-5,6,7,8-tetrahydrofolate  (intracellular)
   Genes: BP2514 or BP3254 or MetaCyc_BP3254_MONOMER or MetaCyc_BP2514_MONOMER

15. N-Formyl-L-kynurenine amidohydrolase, EC 3.5.1.9
   H(+) + L-kynurenine zwitterion + formate <=> N-formyl-L-kynurenine zwitterion + H2O  (intracellular)
   Genes: BP0300 or BP1234

16. Formamide amidohydrolase, EC 3.5.1.49
   formamide + H2O <=> NH4(+) + formate  (intracellular)
   Genes: BP1516 or MetaCyc_BP1516_MONOMER

17. N-Formyl-L-methionine amidohydrolase, EC 3.5.1.31
   H2O + N-formyl-L-methioninate <=> formate + L-methionine zwitterion  (intracellular)
   Genes: MetaCyc_BP0552_MONOMER

18. L-Glutamate:ammonia ligase (ADP-forming), EC 6.3.1.2
   H(+) + L-glutamine zwitterion + ADP + phosphate <=> NH4(+) + ATP + L-glutamate  (intracellular)
   Genes: BP1596 or MetaCyc_BP1596_MONOMER

19. meso-tartrate:NAD+ oxidoreductase, EC 1.1.1.93, 1.3.1.7
   H(+) + NADH(2-) + 2-hydroxy-3-oxosuccinate(2-) <=> (2R,3S)-tartrate + NAD(+)  (intracellular)
   Genes: BP2291 or MetaCyc_BP2291_MONOMER

20. R06180, EC 1.1.1.93
   H(+) + NADH(2-) + 2-hydroxy-3-oxosuccinate(2-) <=> NAD(+) + L-tartrate  (intracellular)
   Genes: BP2291 or MetaCyc_BP2291_MONOMER

21. Glycolate:NAD+ oxidoreductase, EC 1.1.1.26, 1.1.1.29, 1.1.1.79
   H(+) + NADH(2-) + glyoxylate <=> glycolate + NAD(+)  (intracellular)
   Genes: BP2304 or BP2903 or BP2904 or BP2905

22. Glycolate:oxygen 2-oxidoreductase, EC 1.1.3.-, 1.1.3.15
   hydrogen peroxide + glyoxylate <=> glycolate + dioxygen  (intracellular)
   Genes: BP2903 or BP2904 or BP2905 or BP2304

23. glycolate:NADP+ oxidoreductase, EC 1.1.1.26, 1.1.1.79
   H(+) + NADPH + glyoxylate <=> glycolate + NADP(+)  (intracellular)
   Genes: BP2304 or BP2903 or BP2904 or BP2905

24. 2-Phosphoglycolate phosphohydrolase, EC 3.1.3.18
   H2O + 2-phosphonatoglycolate(3-) <=> glycolate + phosphate  (intracellular)
   Genes: BP0478 or BP0549 or BP0941 or BP3265 or MetaCyc_BP0941_MONOMER or MetaCyc_BP3265_MONOMER

25. glycolate:acceptor 2-oxidoreductase, EC 1.1.99.14
   AH2 + glyoxylate <=> glycolate + an oxidized electron acceptor  (intracellular)
   Genes: BP2304 or BP2903 or BP2904 or BP2905 or MetaCyc_BP2903_MONOMER or MetaCyc_BP2904_MONOMER or MetaCyc_BP2905_MONOMER

26. (R)-3-Hydroxybutanoyl-CoA:NADP+ oxidoreductase, EC 1.1.1.36
   H(+) + acetoacetyl-CoA(4-) + NADPH <=> (R)-3-hydroxybutanoyl-CoA(4-) + NADP(+)  (intracellular)
   Genes: BP1150

27. (3R)-3-Hydroxybutanoyl-CoA hydro-lyase, EC 1.1.1.36, 4.2.1.55
   H2O + crotonoyl-CoA(4-) <=> (R)-3-hydroxybutanoyl-CoA(4-)  (intracellular)
   Genes: BP3706 or MetaCyc_BP3706_MONOMER

28. hydrogen-peroxide:hydrogen-peroxide oxidoreductase, EC 1.11.1.21, 1.11.1.6
   2 H2O + dioxygen <=> 2 hydrogen peroxide  (intracellular)
   Genes: BP3852 or MetaCyc_BP3852_MONOMER

29. D-Ribulose 1,5-bisphosphate oxygenase, EC 4.1.1.-, 4.1.1.39
   2 H(+) + 3-phospho-D-glycerate + 2-phosphonatoglycolate(3-) <=> D-ribulose 1,5-bisphosphate(4-) + dioxygen  (intracellular)
   Genes: BP1256 or BP2713

30. citrate hydro-lyase (cis-aconitate-forming), EC 4.2.1.3, 4.2.1.4
   H2O + cis-aconitate(3-) <=> citrate  (intracellular)
   Genes: BP2014 or BP2021 or BP2369 or MetaCyc_BP2014_MONOMER or MetaCyc_BP2021_MONOMER or MetaCyc_BP2369_MONOMER

31. acetyl-CoA:oxaloacetate C-acetyltransferase (thioester-hydrolysing), EC 2.3.3.1, 2.3.3.3, 4.1.3.7
   H2O + acetyl-CoA(4-) + oxaloacetate <=> H(+) + CoA + citrate  (intracellular)
   Genes: BP1352 or BP2358 or BP1348 or BP1861 or MetaCyc_BP2358_MONOMER

32. Acetyl-CoA:acetyl-CoA C-acetyltransferase, EC 2.3.1.16, 2.3.1.9
   CoA + acetoacetyl-CoA(4-) <=> 2 acetyl-CoA(4-)  (intracellular)
   Genes: BP0332 or BP0422 or BP0447 or BP0668 or BP2059 or BP2099

Genes: BP2014, BP2021, BP2369, MetaCyc_BP2014_MONOMER, MetaCyc_BP2021_MONOMER, MetaCyc_BP2369_MONOMER, BP1352, BP2358, BP1348, BP1861, MetaCyc_BP2358_MONOMER, BP2365, MetaCyc_BP2780_MONOMER, MetaCyc_BP2365_MONOMER, BP0332, BP0422, BP0447, BP0668, BP2059, BP2099, BP1596, MetaCyc_BP1596_MONOMER, BP3332, MetaCyc_BP3332_MONOMER, BP2952, BP0195, MetaCyc_BP2952_MONOMER, BP2304, BP0300, BP1234, BP3680, MetaCyc_BP3680_MONOMER, BP2085, BP1516, MetaCyc_BP1516_MONOMER, BP2514, BP3254, MetaCyc_BP3254_MONOMER, MetaCyc_BP2514_MONOMER, BP2903, BP2904, BP2905, BP1472, BP1475, BP1513, MetaCyc_BP1472_MONOMER, MetaCyc_BP1475_MONOMER, MetaCyc_BP1513_MONOMER, BP2291, MetaCyc_BP2291_MONOMER, BP0478, BP0549, BP0941, BP3265, MetaCyc_BP0941_MONOMER, MetaCyc_BP3265_MONOMER, BP1150, BP3706, MetaCyc_BP3706_MONOMER, BP0196, MetaCyc_BP0197_MONOMER, BP3852, MetaCyc_BP3852_MONOMER, BP1256, BP2713, MetaCyc_BP2903_MONOMER, MetaCyc_BP2904_MONOMER, MetaCyc_BP2905_MONOMER, MetaCyc_BP0789_MONOMER, MetaCyc_BP0552_MONOMER